Plant Polysaccharide Degradation in Bacteroides thetaiotaomicron VPI-5482
Subsystem of Model Exported from COBRA Toolbox (danielriosgarza/hungerGamesModel), a genome-scale metabolic model of Bacteroides thetaiotaomicron VPI-5482. It holds 51 reactions and 126 genes.

1. alpha-amylase, extracellular (strch1 -> strch2), EC 3.2.1.1
   8 H2O + starch, structure 1 (1,6-{7[1,4-Glc], 4[1,4-Glc]}) -> 8 D-Glucose + starch, structure 2 (1,6-{2[1,4-Glc], [1,4-Glc]})  (extracellular)
   Genes: (BT_3698 and BT_3701 and BT_3702) or (BT_0773 and BT_3701 and BT_3702) or (BT_4305 and BT_3701 and BT_3702)

2. oligo-1,6-glucosidase (strch2 ->strch3), extracellular, EC 3.2.1.10
   H2O + starch, structure 2 (1,6-{2[1,4-Glc], [1,4-Glc]}) -> D-Glucose + Maltose  (extracellular)
   Genes: BT_3299

3. alpha-glucosidase, extracellular, EC 3.2.1.20
   H2O + Maltose -> 2 D-Glucose  (extracellular)
   Genes: BT_3704 or BT_3703

4. amylose hydrolysis by alpha-1,4-amylase, EC 3.2.1.1
   199 H2O + amylose (n=300 repeat units, alpha-1,4-glc) -> 100 D-Glucose + 100 Maltose  (extracellular)
   Genes: (BT_3698 and BT_3701 and BT_3702) or (BT_0773 and BT_3701 and BT_3702) or (BT_4305 and BT_3701 and BT_3702)

5. starch hydrolysis by alpha-1,4-amylase and alpha-1,6 pullulanase, EC 3.2.1.1
   499 H2O + starch n=1200 repeat units (300 repeat units amylose, 900 repeat units amylopectin, corresponds to potatoe starch) -> 100 D-Glucose + 100 Maltose + 300 Maltotriose  (extracellular)
   Genes: (BT_3698 and BT_3701 and BT_3702) or (BT_0773 and BT_3701 and BT_3702) or (BT_4305 and BT_3701 and BT_3702)

6. Maltodextrin glucosidase (maltotriose), extracellular, EC 3.2.1.1
   H2O + Maltotriose -> D-Glucose + Maltose  (extracellular)
   Genes: BT_3703 or BT_3704

7. arabinotriose arabinosidase, EC 3.2.1.55
   2 H2O + Arabinotriose -> 3 L-Arabinose  (extracellular)
   Genes: BT_0348 or BT_3096 or BT_3657

8. Arabinan degradation, extracellular
   100 H2O + Arabinan, polymer of 1,5-a-L-linked arabinofuranose units substituted by 1,3 or 1,2 linked branches, MW ~ 15000 Da (REF: www.megazyme.com). Contains Arabinose: Galactose: Rhamnose: Galacturonic acid = 97: 0.4: 0.1: 2.1. -> 97 arab-L, 1 gal, 1 rmn, 2 galur <-> 97 L-Arabinose + D-Galactose + L-Rhamnose + 2 D-Galacturonate  (extracellular)
   Genes: (BT_0360 or BT_0367 or BT_0368 or BT_0369) and (BT_4152 or BT_4667 or BT_4668) and (BT_4153 or BT_4170) and (BT_4175 or BT_4176) and ((BT_0361 and BT_0362) or (BT_4164 and BT_4165) or (BT_0363 and BT_0364) or (BT_4670 and BT_4671) or (BT_3680 and BT_3681))

9. Arabinogalactan degradation by beta-galactosidase, endo-arabinofuranosidase and beta-glucuronidase, extracellular/periplasmatic
   659 H2O + Larch arabinogalactan, gal/ara 6:1, small amount of glcur, MW ~ 116000 -> 15 H+ + 92 L-Arabinose + 552 D-Galactose + 15 D-Glucuronate  (extracellular)
   Genes: (BT_0348 or BT_0265 or BT_3675 or BT_3685) and BT_0290 and BT_3687 and ((BT_3045 and BT_3046) or (BT_0268 and BT_0269) or (BT_0272 and BT_0273) or (BT_3680 and BT_3681))

10. alpha-dextrin endo-1,6-alpha-glucosidase/ pullulanase, EC 3.2.1.41
   40 H2O + Dextran 40, 1,6-alpha-D-Glucan -> 40 Maltose  (extracellular)
   Genes: BT_1663 or BT_4689

11. Homogalacturonan degradation (citrus HG, 100 residues)
   100 H2O + Homogalacturonan, 100 galacturonate residues. Assumed to be methylated/ acetylated in every 5th residue. Citrus HG consists of 72-100 galacturonate residues and has a methylesterification degree of 22,9% (PMID: 11278866). -> 20 Acetate + 100 D-Galacturonate + 20 Methanol  (extracellular)
   Genes: (BT_4146 or BT_4149 or BT_4153 or BT_4155 or BT_4170 or BT_4183 or BT_4115 or BT_4116 or BT_4119 or BT_4123) and BT_4150 and BT_4175 and (BT_4109 or BT_4110) and ((BT_4670 and BT_4671) or (BT_4164 and BT_4165) or (BT_4113 and BT_4114) or (BT_4121 and BT_4122) or (BT_3680 and BT_3681))

12. Inulin degradation, extracellular
   25 H2O + Chicory inulin, 30 monosaccharide units (29 fru, 1 glc) on average -> 25 D-Fructose + Kestopentaose (4 fru, 1 glc inulin-type fructo-oligosaccharide)  (extracellular)
   Genes: BT_1759 or BT_3082

13. Beta-2-1 fructan degradation, extracellular, EC 3.2.1.65
   4 H2O + Kestopentaose (4 fru, 1 glc inulin-type fructo-oligosaccharide) -> D-Glucose + 4 D-Fructose  (extracellular)
   Genes: BT_1759 or BT_3082

14. Beta-2-1 fructan degradation, extracellular, EC 3.2.1.65
   2 H2O + Kestose (2 fru, 1 glc inulin-type fructo-oligosaccharide) -> D-Glucose + 2 D-Fructose  (extracellular)
   Genes: BT_1759 or BT_3082

15. Beta-2-1 fructan degradation, extracellular, EC 3.2.1.65
   3 H2O + Kestotetraose (3 fru, 1 glc inulin-type fructo-oligosaccharide) -> D-Glucose + 3 D-Fructose  (extracellular)
   Genes: BT_1759 or BT_3082

16. Extracellular levanase, EC 3.2.1.65
   249 H2O + Levan, 1000 fructose units -> 250 Levantetraose  (extracellular)
   Genes: BT_1760 and BT_1762 and BT_1763

17. Extracellular levanase, EC 3.2.1.65
   H2O + Levantetraose -> D-Fructose + Levantriose  (extracellular)
   Genes: BT_1759 or BT_3082 or BT_1760

18. Extracellular levanase, EC 3.2.1.65
   H2O + Levantriose -> D-Fructose + Levanbiose  (extracellular)
   Genes: BT_1759 or BT_3082 or BT_1760

19. Extracellular levanase, EC 3.2.1.65
   H2O + Levanbiose -> 2 D-Fructose  (extracellular)
   Genes: BT_1759 or BT_3082 or BT_1760

20. levanbiose transport
   H2O [cytoplasm] + ATP(4-) [cytoplasm] + Levanbiose [extracellular] -> H+ [cytoplasm] + phosphate [cytoplasm] + ADP [cytoplasm] + Levanbiose [cytoplasm]

21. Intracellular endofructanase, EC 3.2.1.65
   H2O + Levanbiose -> 2 D-Fructose  (cytoplasm)
   Genes: BT_1765

22. Laminarinase (extracellular), EC 3.2.1.6
   14 H2O + laminarin (n=30 repeat units, beta -1,3 glc) -> 15 Laminaribiose  (extracellular)
   Genes: BT_2550 or BT_2824 or BT_3683

23. laminaribiase (extracellular), EC 3.2.1.6
   H2O + Laminaribiose -> 2 D-Glucose  (extracellular)
   Genes: BT_2550 or BT_2824 or BT_3683

24. mannase, EC 3.2.1.22
   H2O + mannotriose (beta-1,4) <-> D-Galactose + Melibiose  (cytoplasm)
   Genes: BT_1871 or BT_2851 or BT_3065 or BT_3131 or BT_3133 or BT_3410

25. a-galactosidase (stachyose), EC 3.2.1.22
   H2O + Stachyose <-> D-Galactose + Raffinose  (cytoplasm)
   Genes: BT_1871 or BT_2851 or BT_3065 or BT_3131 or BT_3133 or BT_3410

26. Raffinose galactohydrolase, EC 3.2.1.22
   H2O + Raffinose -> D-Galactose + Sucrose  (cytoplasm)
   Genes: BT_1871 or BT_2851 or BT_3065 or BT_3131 or BT_3133 or BT_3410

27. sucrose hydrolyzing enzyme, EC 3.2.1.26
   H2O + Sucrose -> D-Glucose + D-Fructose  (cytoplasm)
   Genes: BT_1765

28. raffinose hydrolyzing enzyme, EC 3.2.1.26
   H2O + Raffinose -> D-Fructose + Melibiose  (cytoplasm)
   Genes: BT_1765

29. a-galactosidase (melibiose), EC 3.2.1.22
   H2O + Melibiose -> D-Glucose + D-Galactose  (cytoplasm)
   Genes: BT_1871 or BT_2851 or BT_3065 or BT_3131 or BT_3133 or BT_3410

30. beta-mannosidase, mannopentaose degradation, EC 3.2.1.25
   H2O + mannopentaose -> D-Mannose + mannotetraose  (extracellular)
   Genes: BT_0458 or BT_2855 or BT_4074 or BT_2432 or BT_3599

31. beta-mannosidase, mannotetraose degradation, EC 3.2.1.25
   H2O + mannotetraose -> D-Mannose + mannotriose (beta-1,4)  (extracellular)
   Genes: BT_0458 or BT_2855 or BT_4074 or BT_2432 or BT_3599

32. beta-mannosidase, mannotriose degradation, EC 3.2.1.25
   H2O + mannotriose (beta-1,4) -> D-Mannose + Mannobiose (beta-1,4)  (extracellular)
   Genes: BT_0458 or BT_2855 or BT_4074 or BT_2432 or BT_3599

33. beta-mannosidase, mannobiose degradation, EC 3.2.1.25
   H2O + Mannobiose (beta-1,4) -> 2 D-Mannose  (extracellular)
   Genes: BT_0458 or BT_2855 or BT_4074 or BT_2432 or BT_3599 or BT_1769 or BT_1878 or BT_2199 or BT_3773 or BT_3784 or BT_3858 or BT_3962 or BT_3965 or BT_3990 or BT_3991 or BT_4073 or BT_4092 or BT_4093

34. Maltodextrin glucosidase (maltoheptaose), EC 3.2.1.1
   H2O + Maltoheptaose -> D-Glucose + Maltohexaose  (cytoplasm)
   Genes: BT_4690

35. Maltodextrin glucosidase (maltohexaose), EC 3.2.1.1
   H2O + Maltohexaose -> D-Glucose + Maltopentaose  (cytoplasm)
   Genes: BT_4690

36. Maltodextrin glucosidase (maltopentaose), EC 3.2.1.1
   H2O + Maltopentaose -> D-Glucose + Maltotetraose  (cytoplasm)
   Genes: BT_4690

37. Maltodextrin glucosidase (maltotetraose), EC 3.2.1.1
   H2O + Maltotetraose -> Maltotriose + D-Glucose  (cytoplasm)
   Genes: BT_4690

38. Maltodextrin glucosidase (maltotriose), EC 3.2.1.1
   H2O + Maltotriose -> Maltose + D-Glucose  (cytoplasm)
   Genes: BT_4690

39. alpha-glucosidase, EC 3.2.1.20
   H2O + Maltose -> 2 D-Glucose  (cytoplasm)
   Genes: BT_0132 or BT_0683 or BT_2620 or BT_3163 or BT_3169 or BT_3294 or BT_3299 or BT_3664 or BT_4581

40. Maltodextrin glucosidase (maltoheptaose), extracellular, EC 3.2.1.1
   H2O + Maltoheptaose -> D-Glucose + Maltohexaose  (extracellular)
   Genes: (BT_3698 and BT_3701 and BT_3702) or (BT_0773 and BT_3701 and BT_3702) or (BT_4305 and BT_3701 and BT_3702)

41. Maltodextrin glucosidase (maltohexaose), extracellular, EC 3.2.1.1
   H2O + Maltohexaose -> D-Glucose + Maltopentaose  (extracellular)
   Genes: (BT_3698 and BT_3701 and BT_3702) or (BT_0773 and BT_3701 and BT_3702) or (BT_4305 and BT_3701 and BT_3702)

42. Maltodextrin glucosidase (maltopentaose), extracellular, EC 3.2.1.1
   H2O + Maltopentaose -> D-Glucose + Maltotetraose  (extracellular)
   Genes: BT_3703 or BT_3704

43. Maltodextrin glucosidase (maltotetraose), extracellular, EC 3.2.1.1
   H2O + Maltotetraose -> D-Glucose + Maltotriose  (extracellular)
   Genes: BT_3703 or BT_3704

44. Oligofructose degradation by extracellular fructanase
   4 H2O + Oligofructose, polymerization average 4 units of beta-2,1-fructose per chain -> 4 D-Fructose  (extracellular)
   Genes: BT_1759 or BT_3082

45. Pectic galactan (potato) degradation, extracellular
   99 H2O + Pectic galactan (potato), gal: arab-L: rmn: galur = 78: 9: 4: 9 (www.megazyme.com). Assumed to consist of 100 sugars per macromolecule (I could not find information). -> 2 Acetate + 9 L-Arabinose + 78 D-Galactose + 4 L-Rhamnose + 9 D-Galacturonate + 2 Methanol  (extracellular)
   Genes: (BT_0348 or BT_0360 or BT_0367 or BT_0368 or BT_0369) and (BT_4667 or BT_4668 or BT_4152) and (BT_4146 or BT_4149 or BT_4153 or BT_4155 or BT_4160 or BT_4170 or BT_4183 or BT_4115 or BT_4116 or BT_4119 or BT_4123) and (BT_4150 or BT_4173) and BT_4175 and (BT_4109 or BT_4110) and ((BT_0361 and BT_0362) or (BT_0363 and BT_0364) or (BT_4670 and BT_4671) or (BT_4164 and BT_4165) or (BT_4113 and BT_4114) or (BT_4121 and BT_4122))

46. Pectin degradation by extracellular pectate lyase and pectinesterase, gut microbiota specific, EC 3.1.1.11, 4.2.2.2
   H+ + pectins -> 195 Methanol + 195 4-(4-Deoxy-alpha-D-gluc-4-enuronosyl)-D-galacturonate, Unsaturated digalacturonate  (extracellular)
   Genes: (BT_4115 or BT_4116) and BT_4110

47. Oligogalacturonate lyase (extracellular), EC 4.2.2.6
   4-(4-Deoxy-alpha-D-gluc-4-enuronosyl)-D-galacturonate, Unsaturated digalacturonate -> 2 4-Deoxy-L-threo-5-hexosulose uronate  (extracellular)
   Genes: BT_4115 or BT_4116

48. Pectin degradation by extracellular endopolygalacturonase and pectinesterase, gut microbiota specific, EC 3.1.1.11, 3.2.1.15
   390 H2O + H+ + pectins -> 390 D-Galacturonate + 195 Methanol  (extracellular)
   Genes: (BT_1018 or BT_2378 or BT_4123 or BT_4155 or BT_4187) and BT_4110

49. pullulane hydrolysis by alpha-1,6 pullulanase and alpha-amylase
   399 H2O + pullulan (n=1200 repeat units, alpha-1,4 and alph-1,6 bounds) -> 400 Maltotriose  (extracellular)
   Genes: (BT_3698 and BT_3701 and BT_3702) or (BT_3701 and BT_3702 and BT_4689) or (BT_1663 and BT_3701 and BT_3702)

50. Rhamnogalacturonan I degradation, extracellular
   979 H2O + Potato rhamnogalacturonan I, MW assumed ~200000, 62 galur, 20 rmn, 12 gal, 3 arab-L, 1 xyl-D (www.megazyme.com, PMID: 16661590) -> 30 L-Arabinose + 120 D-Galactose + 200 L-Rhamnose + 620 D-Galacturonate + 10 D-Xylose  (extracellular)
   Genes: BT_1021 and BT_3662 and (BT_4152 or BT_0983 or BT_0992 or BT_0993 or BT_0996) and (BT_1001 or BT_1013 or BT_1019) and (BT_4146 or BT_4149 or BT_4153 or BT_4155 or BT_4183 or BT_4115 or BT_4116 or BT_1011 or BT_1018) and (BT_4150 or BT_4173) and BT_4175 and (BT_4109 or BT_4110) and ((BT_4670 and BT_4671) or (BT_4164 and BT_4165) or (BT_4113 and BT_4114) or (BT_1028 and BT_1029) or (BT_1683 and BT_1683) or (BT_3670 and BT_3671))

51. Rhamnogalacturonan II degradation, extracellular
   52 H2O + Wine rhamnogalacturonan II, MW ~ 5-10 kDa, 37% galur, 16% rmn, 3% fuc-L, 11% arab-L, 6% gal, 5% glcur, 4% 2omfuc, 3% 2omxyl, 6% apio-D, 2% acerA, 4% kdo, 3% 3ddlhept, 53 sugars in total (http://www.ccrc.uga.edu/~mao/rg2/intro.htm, doi:10.1155/2011/964521) -> 2 L-Fucose + 6 L-Arabinose + 3 D-Galactose + 8 L-Rhamnose + 19 D-Galacturonate + 3 D-Glucuronate + 2 2-o-methylfucose (rare sugar in rhamnogalacturonan II) + 2 2-O-methylxylose (rare sugar in rhamnogalacturonan II) + 2 3-deoxy-d-lyxo-heptulosaric acid (rare sugar in rhamnogalacturonan II) + Aceric acid (3-C-carboxy-5-deoxy-l-xylose) (rare sugar in rhamnogalacturonan II) + 3 D-Apiose (rare sugar in rhamnogalacturonan II) + 2 3-Deoxy-D-manno-2-octulosonate  (extracellular)
   Genes: (BT_1021 or BT_0348) and (BT_3662 or BT_3663) and BT_1011 and BT_3664 and BT_3665 and (BT_4152 or BT_0983 or BT_0992 or BT_0993 or BT_0996) and (BT_1001 or BT_1013 or BT_1019) and (BT_4146 or BT_4149 or BT_4153 or BT_4155 or BT_4183 or BT_4115 or BT_4116 or BT_1018) and (BT_4150 or BT_4173) and BT_4175 and (BT_4109 or BT_4110) and ((BT_4670 and BT_4671) or (BT_4164 and BT_4165) or (BT_4113 and BT_4114) or (BT_1028 and BT_1029) or (BT_1683 and BT_1683) or (BT_3670 and BT_3671) or (BT_1024 and BT_1025))

Genes: BT_3698, BT_3701, BT_3702, BT_0773, BT_4305, BT_0348, BT_3096, BT_3657, BT_0360, BT_0367, BT_0368, BT_0369, BT_4152, BT_4667, BT_4668, BT_4153, BT_4170, BT_4175, BT_4176, BT_0361, BT_0362, BT_4164, BT_4165, BT_0363, BT_0364, BT_4670, BT_4671, BT_3680, BT_3681, BT_0265, BT_3675, BT_3685, BT_0290, BT_3687, BT_3045, BT_3046, BT_0268, BT_0269, BT_0272, BT_0273, BT_1663, BT_4689, BT_1765, BT_1871, BT_2851, BT_3065, BT_3131, BT_3133, BT_3410, BT_4146, BT_4149, BT_4155, BT_4183, BT_4115, BT_4116, BT_4119, BT_4123, BT_4150, BT_4109, BT_4110, BT_4113, BT_4114, BT_4121, BT_4122, BT_1759, BT_3082, BT_1760, BT_1762, BT_1763, BT_2550, BT_2824, BT_3683, BT_0132, BT_0683, BT_2620, BT_3163, BT_3169, BT_3294, BT_3299, BT_3664, BT_4581, BT_3704, BT_3703, BT_0458, BT_2855, BT_4074, BT_2432, BT_3599, BT_1769, BT_1878, BT_2199, BT_3773, BT_3784, BT_3858, BT_3962, BT_3965, BT_3990, BT_3991, BT_4073, BT_4092, BT_4093, BT_4690, BT_4160, BT_4173, BT_1018, BT_2378, BT_4187, BT_1021, BT_3662, BT_0983, BT_0992, BT_0993, BT_0996, BT_1001, BT_1013, BT_1019, BT_1011, BT_1028, BT_1029, BT_1683, BT_3670, BT_3671, BT_3663, BT_3665, BT_1024, BT_1025